Transport in Lactobacillus vaginalis DSM 5837 ATCC 49540
Subsystem of EMBL GEMs Lactobacillus vaginalis DSM 5837 ATCC 49540, a genome-scale metabolic model of Lactobacillus vaginalis DSM 5837 ATCC 49540. It holds 76 reactions and 55 genes.
The model file names no subsystems; reactions are grouped by the subsystem or pathway that their identifiers have in BiGG, VMH, KEGG or MetaCyc, so a group may be only a fragment of its pathway.

reaction | equation | compartment | EC | gene rule | PMID
4HTHRtex: 4-hydroxy-L-threonine transport | 4-Hydroxy-L-threonine [extracellular space] <=> 4-Hydroxy-L-threonine [periplasm] | several | - | - | -
ABTt_1: L arabinitol transport via passive diffusion | L Arabinitol [extracellular space] <=> L Arabinitol [cytosol] | several | - | - | -
ABZtex: 4 aminobenzoate extracellular to cytosol | 4-Aminobenzoate [extracellular space] <=> 4-Aminobenzoate [cytosol] | several | - | - | -
ACTNabc: Acetoin transport via ABC system | ATP [cytosol] + H2O [cytosol] + R Acetoin [extracellular space] => ADP [cytosol] + H+ [cytosol] + Phosphate [cytosol] + R Acetoin [cytosol] | several | - | - | -
ADNt2: Adenosine transport in via proton symport | Adenosine [extracellular space] + H+ [extracellular space] => Adenosine [cytosol] + H+ [cytosol] | several | - | - | -
ASPt2r: L aspartate reversible transport via proton symport | L-Aspartate [extracellular space] + H+ [extracellular space] <=> L-Aspartate [cytosol] + H+ [cytosol] | several | - | N4627_RS08630 | -
CA2abc1: Calcium efflux  via ABC system | ATP [cytosol] + Calcium [cytosol] + H2O [cytosol] => ADP [cytosol] + H+ [cytosol] + Phosphate [cytosol] + Calcium [extracellular space] | several | 3.6.3, 3.6.3.8 | WP_003716534.1 | -
CD2abc1: Cadmium transport out via ABC system | ATP [cytosol] + Cadmium [cytosol] + H2O [cytosol] => ADP [cytosol] + H+ [cytosol] + Phosphate [cytosol] + Cadmium [extracellular space] | several | 3.6.3.46 | WP_003716723.1 | -
CD2t4: Cadminum transport out via antiport | Cadmium [cytosol] + H+ [extracellular space] + Potassium [extracellular space] => H+ [cytosol] + Potassium [cytosol] + Cadmium [extracellular space] | several | - | WP_003716628.1 | -
CELLBabc: Cellobiose transport via ATP transporter | ATP [cytosol] + H2O [cytosol] + Cellobiose [extracellular space] => ADP [cytosol] + H+ [cytosol] + Phosphate [cytosol] + Cellobiose [cytosol] | several | - | - | -
CHLabc: Choline transport via ABC system | ATP [cytosol] + H2O [cytosol] + Choline [extracellular space] => ADP [cytosol] + Choline [cytosol] + H+ [cytosol] + Phosphate [cytosol] | several | - | N4627_RS08515 and WP_003716464.1 | -
CITRt2r: Citrulline reversible transport via proton symport | H+ [extracellular space] + L-Citrulline [extracellular space] <=> L-Citrulline [cytosol] + H+ [cytosol] | several | - | - | -
COabc: Cobalt transport via ABC system | ATP [cytosol] + H2O [cytosol] + Co2+ [extracellular space] => ADP [cytosol] + Co2+ [cytosol] + H+ [cytosol] + Phosphate [cytosol] | several | - | (WP_003716477.1 and WP_003716478.1) or (WP_003716679.1 and WP_003716680.1 and WP_040530814.1) | -
COAt | Coenzyme A [extracellular space] <=> Coenzyme A [cytosol] | several | - | - | -
CSNt2: Cytosine transport in via proton symport | Cytosine [extracellular space] + H+ [extracellular space] => Cytosine [cytosol] + H+ [cytosol] | several | - | N4627_RS01200 | -
Cut1: Copper export via ATPase | ATP [cytosol] + Cu2+ [cytosol] + H2O [cytosol] => ADP [cytosol] + H+ [cytosol] + Phosphate [cytosol] + Cu2+ [extracellular space] | several | 3.6.3.4 | WP_003716570.1 | -
CYSGLYt2ir: Cys Gly transport in via symport | Cys-Gly [extracellular space] + H+ [extracellular space] => Cys-Gly [cytosol] + H+ [cytosol] | several | - | - | -
DACTt3: Diacetyl transport out via proton antiport | H+ [extracellular space] + Diacetyl [cytosol] => H+ [cytosol] + Diacetyl [extracellular space] | several | - | - | -
DALAt2r: D-alanine transport via proton symport | D-Alanine [extracellular space] + H+ [extracellular space] <=> D-Alanine [cytosol] + H+ [cytosol] | several | - | WP_003717223.1 or N4627_RS04860 | -
DDCAt2pp: Dodecanoate transport via proton symport | Dodecanoate (n-C12:0) [periplasm] + H+ [periplasm] => Dodecanoate (n-C12:0) [cytosol] + H+ [cytosol] | several | - | - | -
DSERt2: D-serine transport via proton symport | H+ [extracellular space] + D-Serine [extracellular space] <=> H+ [cytosol] + D-Serine [cytosol] | several | - | WP_003717223.1 or N4627_RS04860 | -
FE2abc: Iron (II) transport via ABC system | ATP [cytosol] + H2O [cytosol] + Fe2+ [extracellular space] => ADP [cytosol] + Fe2+ [cytosol] + H+ [cytosol] + Phosphate [cytosol] | several | - | ychF | -
FOLt: Folate transport via proton simport | H+ [extracellular space] + Folate [extracellular space] <=> H+ [cytosol] + Folate [cytosol] | several | - | - | -
FUMt3 | Fumarate [cytosol] + H+ [extracellular space] => H+ [cytosol] + Fumarate [extracellular space] | several | - | - | -
GALCTNt2r: D-galactonate transport via proton symport, reversible | D-Galactonate [extracellular space] + H+ [extracellular space] <=> D-Galactonate [cytosol] + H+ [cytosol] | several | - | WP_003717540.1 | -
GALURt2r: D-galacturonate transport via proton symport, reversible | D-Galacturonate [extracellular space] + H+ [extracellular space] <=> D-Galacturonate [cytosol] + H+ [cytosol] | several | - | WP_003717540.1 | -
GLCURt2r: D-glucuronate transport via proton symport, reversible | D-Glucuronate [extracellular space] + H+ [extracellular space] <=> D-Glucuronate [cytosol] + H+ [cytosol] | several | - | WP_003717540.1 | -
GLNabc: L-glutamine transport via ABC system | ATP [cytosol] + H2O [cytosol] + L-Glutamine [extracellular space] => ADP [cytosol] + L-Glutamine [cytosol] + H+ [cytosol] + Phosphate [cytosol] | several | 3.6.3.21 | (N4627_RS04075 and WP_003717505.1 and N4627_RS01435) or (WP_003717459.1 and N4627_RS05420 and WP_003717461.1 and WP_003717462.1) | -
GLUabc: L-glutamate transport via ABC system | ATP [cytosol] + H2O [cytosol] + L-Glutamate [extracellular space] => ADP [cytosol] + L-Glutamate [cytosol] + H+ [cytosol] + Phosphate [cytosol] | several | 3.6.3.21 | WP_003716226.1 and WP_003716980.1 | -
GLUt2r: L glutamate transport via proton symport  reversible | L-Glutamate [extracellular space] + H+ [extracellular space] <=> L-Glutamate [cytosol] + H+ [cytosol] | several | - | N4627_RS08630 | -
GLUt4: Na+/glutamate symport | L-Glutamate [extracellular space] + Sodium [extracellular space] => L-Glutamate [cytosol] + Sodium [cytosol] | several | - | N4627_RS08630 | -
GLY3Pt2: Glycerol 3 phosphate transport in via proton symport | Glycerol 3-phosphate [extracellular space] + H+ [extracellular space] => Glycerol 3-phosphate [cytosol] + H+ [cytosol] | several | - | WP_040531360.1 | -
GLYBabc: Glycine betaine transport via ABC system | ATP [cytosol] + H2O [cytosol] + Glycine betaine [extracellular space] => ADP [cytosol] + Glycine betaine [cytosol] + H+ [cytosol] + Phosphate [cytosol] | several | - | N4627_RS08515 and WP_003716464.1 | -
GLYBt2r: Glycine betaine transport via proton symport, reversible | Glycine betaine [extracellular space] + H+ [extracellular space] <=> Glycine betaine [cytosol] + H+ [cytosol] | several | - | - | -
GLYC3Pt6: Glycerol-3-phosphate : phosphate antiporter | Phosphate [cytosol] + Glycerol 3-phosphate [extracellular space] => Glycerol 3-phosphate [cytosol] + Phosphate [extracellular space] | several | - | N4627_RS02515 or WP_040531360.1 | -
GLYCt1: Glycerol transport via uniport (facilitated diffusion) | Glycerol [extracellular space] => Glycerol [cytosol] | several | - | WP_003716387.1 | -
GMPt6: GMP transport inout via proton symport | GMP [extracellular space] + H+ [extracellular space] <=> GMP [cytosol] + H+ [cytosol] | several | - | - | -
HDCAt2pp: Hexadecanoate transport via proton symport | H+ [periplasm] + Hexadecanoate (n-C16:0) [periplasm] => H+ [cytosol] + Hexadecanoate (n-C16:0) [cytosol] | several | - | N4627_RS01140 | -
HISt2r: L histidine reversible transport via proton symport | H+ [extracellular space] + L-Histidine [extracellular space] <=> H+ [cytosol] + L-Histidine [cytosol] | several | - | - | -
ID3ACALDt: Indoleacetaldehyde transport  extracellular | Indole 3 acetaldehyde [cytosol] <=> Indole 3 acetaldehyde [extracellular space] | several | - | - | -
ILEt2r: L isoleucine reversible transport via proton symport | H+ [extracellular space] + L-Isoleucine [extracellular space] <=> H+ [cytosol] + L-Isoleucine [cytosol] | several | - | WP_003716336.1 or WP_040531189.1 or (WP_003717138.1 and N4627_RS04930) | -
Kt1: Potassium transport via uniport (facilitated diffusion) | Potassium [extracellular space] => Potassium [cytosol] | several | - | WP_003717441.1 | -
LEUt2r: L leucine reversible transport via proton symport | H+ [extracellular space] + L-Leucine [extracellular space] <=> H+ [cytosol] + L-Leucine [cytosol] | several | - | WP_003716336.1 or WP_040531189.1 or (WP_003717138.1 and N4627_RS04930) | -
MALTabc: Maltose transport via ABC system | ATP [cytosol] + H2O [cytosol] + Maltose [extracellular space] => ADP [cytosol] + H+ [cytosol] + Maltose [cytosol] + Phosphate [cytosol] | several | 3.6.3.19 | - | -
MAN1Pt6: MAN1P transport inout via proton symport | H+ [extracellular space] + D-Mannose 1-phosphate [extracellular space] <=> H+ [cytosol] + D-Mannose 1-phosphate [cytosol] | several | - | - | -
METabc: L-methionine transport via ABC system | ATP [cytosol] + H2O [cytosol] + L-Methionine [extracellular space] => ADP [cytosol] + H+ [cytosol] + L-Methionine [cytosol] + Phosphate [cytosol] | several | - | N4627_RS02320 and WP_003717678.1 and N4627_RS02330 | -
METSabc: L methionine S oxide transport via ABC system | ATP [cytosol] + H2O [cytosol] + L Methionine S oxide [extracellular space] => ADP [cytosol] + H+ [cytosol] + Phosphate [cytosol] + L Methionine S oxide [cytosol] | several | - | N4627_RS02320 and WP_003717678.1 and N4627_RS02330 | -
METSRabc: L methionine R oxide transport via ABC system | ATP [cytosol] + H2O [cytosol] + L methionine R oxide [extracellular space] => ADP [cytosol] + H+ [cytosol] + Phosphate [cytosol] + L methionine R oxide [cytosol] | several | - | N4627_RS02320 and WP_003717678.1 and N4627_RS02330 | -
MG2abc: Magnesium transport via ABC system | ATP [cytosol] + H2O [cytosol] + Magnesium [extracellular space] => ADP [cytosol] + H+ [cytosol] + Magnesium [cytosol] + Phosphate [cytosol] | several | 3.6.3.2 | N4627_RS08340 | -
MNabc: Manganese transport via ABC system | ATP [cytosol] + H2O [cytosol] + Mn2+ [extracellular space] => ADP [cytosol] + H+ [cytosol] + Mn2+ [cytosol] + Phosphate [cytosol] | several | 3.6.3.35 | N4627_RS04255 and N4627_RS04360 | -
MNt2: Manganese transport in via proton symport | H+ [extracellular space] + Mn2+ [extracellular space] => H+ [cytosol] + Mn2+ [cytosol] | several | - | WP_040530633.1 | -
MSO3abc: Methanesulfonate transport via ABC system | ATP [cytosol] + H2O [cytosol] + Methanesulfonate [extracellular space] => ADP [cytosol] + H+ [cytosol] + Methanesulfonate [cytosol] + Phosphate [cytosol] | several | - | - | -
NAt3_2: Sodium proton antiporter (H:NA is 2) | Sodium [cytosol] + 2 H+ [extracellular space] => 2 H+ [cytosol] + Sodium [extracellular space] | several | - | N4627_RS08455 | -
NO3t7: Nitrate transport in via nitrite antiport | Nitrite [cytosol] + Nitrate [extracellular space] => Nitrate [cytosol] + Nitrite [extracellular space] | several | - | - | -
OAO5t3pp: O-antigen unit (O5) translocase | H+ [periplasm] + Undecaprenyl diphosphate galactose-rhamnose-mannose-abequose-acetyl [cytosol] => H+ [cytosol] + Undecaprenyl diphosphate galactose-rhamnose-mannose-abequose-acetyl [periplasm] | several | - | - | -
OAO5t3ex: O-antigen unit (O5) translocase | Undecaprenyl diphosphate galactose-rhamnose-mannose-abequose-acetyl [periplasm] => Undecaprenyl diphosphate galactose-rhamnose-mannose-abequose-acetyl [extracellular space] | several | - | - | -
OCDCAt2pp: Octadecanoate transport via proton symport | H+ [periplasm] + Octadecanoate (n-C18:0) [periplasm] => H+ [cytosol] + Octadecanoate (n-C18:0) [cytosol] | several | - | - | -
OCDCEAt2pp: Octadecenoate transport via proton symport | H+ [periplasm] + Octadecenoate (n-C18:1) [periplasm] => H+ [cytosol] + Octadecenoate (n-C18:1) [cytosol] | several | - | - | -
PDIMAT: Pdima translocase | Phthiocerol dimycocerosate A (Mtb) [cytosol] => Phthiocerol dimycocerosate A (Mtb) [extracellular space] | several | - | - | -
PHEt2r: L phenylalanine reversible transport via proton symport | H+ [extracellular space] + L-Phenylalanine [extracellular space] <=> H+ [cytosol] + L-Phenylalanine [cytosol] | several | - | - | -
PIabc: Phosphate transport via ABC system | ATP [cytosol] + H2O [cytosol] + Phosphate [extracellular space] => ADP [cytosol] + H+ [cytosol] + 2 Phosphate [cytosol] | several | 3.6.3.27 | pstB or (WP_003716377.1 and pstC and pstA and pstB) | -
PROabc: L-proline transport via ABC system | ATP [cytosol] + H2O [cytosol] + L-Proline [extracellular space] => ADP [cytosol] + H+ [cytosol] + Phosphate [cytosol] + L-Proline [cytosol] | several | - | N4627_RS08515 and WP_003716464.1 | -
RAFFINt2: Raffinose transport in via proton symport | H+ [extracellular space] + Raffinose [extracellular space] => H+ [cytosol] + Raffinose [cytosol] | several | - | - | -
RIBFLVt2: Riboflavin transport in via proton symport | H+ [extracellular space] + Riboflavin [extracellular space] => H+ [cytosol] + Riboflavin [cytosol] | several | - | N4627_RS04305 | -
SERt2r: L serine reversible transport via proton symport | H+ [extracellular space] + L-Serine [extracellular space] <=> H+ [cytosol] + L-Serine [cytosol] | several | - | WP_003717223.1 or N4627_RS04860 | -
SPMDabc: Spermidine transport via ABC system | ATP [cytosol] + H2O [cytosol] + Spermidine [extracellular space] => ADP [cytosol] + H+ [cytosol] + Phosphate [cytosol] + Spermidine [cytosol] | several | 3.6.3.31 | N4627_RS08240 and WP_003716530.1 and N4627_RS08230 and N4627_RS08225 | -
St: Sulfur diffusion | Sulfur [extracellular space] <=> Sulfur [cytosol] | several | - | none (spontaneous) | -
TRPt2r: L tryptophan reversible transport via proton symport | H+ [extracellular space] + L-Tryptophan [extracellular space] <=> H+ [cytosol] + L-Tryptophan [cytosol] | several | - | - | -
TYRt2r: L tyrosine reversible transport via proton symport | H+ [extracellular space] + L-Tyrosine [extracellular space] <=> H+ [cytosol] + L-Tyrosine [cytosol] | several | - | - | -
UMPt6: UMP transport in via proton symport | H+ [extracellular space] + UMP [extracellular space] <=> H+ [cytosol] + UMP [cytosol] | several | - | - | -
URAt2: Uracil transport in via proton symport | H+ [extracellular space] + Uracil [extracellular space] => H+ [cytosol] + Uracil [cytosol] | several | - | N4627_RS02240 | -
URATEt_1: Urate permease | H+ [extracellular space] + Urate [extracellular space] <=> H+ [cytosol] + Urate [cytosol] | several | - | WP_003716506.1 or WP_003716649.1 | -
VALt2r: L valine reversible transport via proton symport | H+ [extracellular space] + L-Valine [extracellular space] <=> H+ [cytosol] + L-Valine [cytosol] | several | - | WP_003716336.1 or WP_040531189.1 or (WP_003717138.1 and N4627_RS04930) | -
XANt2: Xanthine transport in via proton symport | H+ [extracellular space] + Xanthine [extracellular space] => H+ [cytosol] + Xanthine [cytosol] | several | - | WP_003716506.1 or WP_003716649.1 | -
ZN2t4: Zinc transport out via antiport | Zinc [cytosol] + H+ [extracellular space] + Potassium [extracellular space] => H+ [cytosol] + Potassium [cytosol] + Zinc [extracellular space] | several | - | WP_003716628.1 | -
ZNabc: Zinc transport via ABC system | ATP [cytosol] + H2O [cytosol] + Zinc [extracellular space] => ADP [cytosol] + H+ [cytosol] + Phosphate [cytosol] + Zinc [cytosol] | several | 3.6.3.5 | N4627_RS04255 and N4627_RS04360 | -

Genes: N4627_RS08630, WP_003716534.1, WP_003716723.1, WP_003716628.1, N4627_RS08515, WP_003716464.1, WP_003716477.1, WP_003716478.1, WP_003716679.1, WP_003716680.1, WP_040530814.1, N4627_RS01200, WP_003716570.1, WP_003717223.1, N4627_RS04860, ychF, WP_003717540.1, N4627_RS04075, WP_003717505.1, N4627_RS01435, WP_003717459.1, N4627_RS05420, WP_003717461.1, WP_003717462.1, WP_003716226.1, WP_003716980.1, WP_040531360.1, N4627_RS02515, WP_003716387.1, N4627_RS01140, WP_003716336.1, WP_040531189.1, WP_003717138.1, N4627_RS04930, WP_003717441.1, N4627_RS02320, WP_003717678.1, N4627_RS02330, N4627_RS08340, N4627_RS04255, N4627_RS04360, WP_040530633.1, N4627_RS08455, pstB, WP_003716377.1, pstC, pstA, N4627_RS04305, N4627_RS08240, WP_003716530.1, N4627_RS08230, N4627_RS08225, N4627_RS02240, WP_003716506.1, WP_003716649.1